Cardiolipin Biosynthesis CL(18:4(6Z,9Z,12Z,15Z)/18:2(9Z,12Z)/18:4(6Z,9Z,12Z,15Z)/16:1(9Z)) (SMP0660496)

Organism: Rattus norvegicus
Category: Metabolite Pathway / Metabolic

Summary
Cardiolipin (CL) is an important component of the inner mitochondrial membrane where it constitutes about 20% of the total lipid composition. It is essential for the optimal function of numerous enzymes that are involved in mitochondrial energy metabolism (Wikipedia). Cardiolipin biosynthesis occurs mainly in the mitochondria, but there also exists an alternative synthesis route for CDP-diacylglycerol that takes place in the endoplasmic reticulum. This second route may supplement this pathway. All membrane-localized enzymes are coloured dark green in the image. First, dihydroxyacetone phosphate (or glycerone phosphate) from glycolysis is used by the cytosolic enzyme glycerol-3-phosphate dehydrogenase [NAD(+)] to synthesize sn-glycerol 3-phosphate. Second, the mitochondrial outer membrane enzyme glycerol-3-phosphate acyltransferase esterifies an acyl-group to the sn-1 position of sn-glycerol 3-phosphate to form 1-acyl-sn-glycerol 3-phosphate (lysophosphatidic acid or LPA). Third, the enzyme 1-acyl-sn-glycerol-3-phosphate acyltransferase converts LPA into phosphatidic acid (PA or 1,2-diacyl-sn-glycerol 3-phosphate) by esterifying an acyl-group to the sn-2 position of the glycerol backbone. PA is then transferred to the inner mitochondrial membrane to continue cardiolipin synthesis. Fourth, magnesium-dependent phosphatidate cytidylyltransferase catalyzes the conversion of PA into CDP-diacylglycerol. Fifth, CDP-diacylglycerol--glycerol-3-phosphate 3-phosphatidyltransferase synthesizes phosphatidylglycerophosphate (PGP). Sixth, phosphatidylglycerophosphatase and protein-tyrosine phosphatase dephosphorylates PGP to form phosphatidylglycerol (PG). Last, cardiolipin synthase catalyzes the synthesis of cardiolipin by transferring a phosphatidyl group from a second CDP-diacylglycerol to PG. It requires a divalent metal cation cofactor.

References
PMID 15057822, PMID 22673903, PMID 15489334, PMID 15632090